NT5001 (franciscozorrilla/melanie_screen_GEMs): Exchange and demand reactions
Organism: an organism or community that the file does not name
176 reactions.

Boundary reactions, extracellular space, both ways: D-Glucose; H2O; 1,4-alpha-D-glucan; 2',3'-Cyclic AMP; 2',3'-Cyclic CMP; 2',3'-Cyclic GMP; 2',3'-Cyclic UMP; H+; 2-Phosphoglycolate; L-Leucine; 3'-AMP; 3'-cmp; 3'-GMP; 3 Hydroxyphenylacetic acid; 3-Hydroxypropanoate; 3-Methylbutanoic acid; 3'-UMP; L-Alanine; Chloride; 5-Methylthio-D-ribose; L-Arabinose; Alpha-L-Arabinan (3 subunits); 4-Aminobutanoate; Acetaldehyde; Acetate; Choline; Phosphate; R Acetoin; Adenosine; Inosine; Ammonium; Adenine; L-Malate; D-Alanyl-D-alanine; L-Asparagine; D-Alanine; L-Glutamine; L-Serine; L-Threonine; L-Arginine; Cys-Gly; Maltose; Maltotriose; Starch n=1200 repeat units (300 repeat units amylose, 900 repeat units amylopectin, corresponds to potatoe starch); Amylose (n=300 repeat units, alpha-1,4-glc); D Arabinose; Fe3+; L-Lysine; Ornithine; L-Aspartate; Arsenite; Arsenate; Potassium; L-Proline; Cellobiose; Methanol; Butanol; Butyrate (n-C4:0); Calcium; Choline sulfate; Citrate; Magnesium; Mn2+; Co2+; Zinc; Succinate; Formate; CO2; Core oligosaccharide lipid A; Cu2+; O2; L-Glutamate; Cytidine; Deoxyadenosine; Deoxyinosine; Decanoate (n-C10:0); Deoxycytidine; Deoxyguanosine; D-Lactate; Deoxyribose; Deoxyuridine; Phosphoethanolamine KDO(2)-lipid (A); D-Galacturonate; Ethanolamine; Ethanesulfonate; Ethanol; H2; Fe2+; Fe(III)dicitrate; Enterochelin; Fe-enterobactin; Folate; D-Fructose; L-Fucose; Fumarate; Sn-Glycero-3-phosphoethanolamine; D-Galactose; Galactitol; Reduced glutathione; D-Glucuronate; Beta-1,3/1,4-glucan (Barley, n=6, Glc beta1->3,4 Glc); Beta-1,3/1,4-glucan (Barley, n=4, Glc beta1->3,4 Glc); Glycine betaine; Glycolate; Glycogen (n=1500 repeat units) (glc alpha 1,4/6 glc); Glycerol; Guanosine; Oxidized glutathione; Hydrogen peroxide; Guanine; Hydrogen sulfide; L-Histidine; 4-Hydroxyphenylacetate; Hypoxanthine; Isobutyrate; L-Isoleucine; Myo-Inositol; KDO(2)-lipid IV(A); Alpha L Arabinan; Lactose; L-alanine-L-glutamate; KDO(2)-lipid (A); L-Lactate; Laminaribiose; Laminarin (n=30 repeat units, beta -1,3 glc); L-Lyxose; Maltohexaose; Maltopentaose; Maltotetraose; Mannotetraose; Melibiose; L-Methionine; Undecaprenyl diphosphate; Methanesulfonate; Nitrite; Nitrate; Nitric oxide; Uridine; (O16 antigen)x4 core oligosaccharide lipid A; Octanoate (n-C8:0); Phenylacetic acid; Phthiocerol dimycocerosate A (Mtb); Propionate (n-C3:0); L-Prolinylglycine; Putrescine; Pullulan (n=1200 repeat units, alpha-1,4 and alph-1,6 bounds); Pyruvate; Sulfate; L-Valine; Raffinose.

Boundary reactions, extracellular space, both ways: Ribitol; Spermidine; Urea; D-Ribose; L-Rhamnose; Salmochelin-S4-Fe-III; Salmochelin-S4; Sulfite; Sulfur; D-tartrate; Thymidine; Thymine; Toluene; Thiosulfate; Undecaprenyl phosphate; Xanthine; Xanthosine; Xylan (4 backbone units, 1 glcur side chain); Xylotriose; D-Xylose; Xylobiose.

Boundary reactions, cytosol, leaves the system: P-Cresol; 4-Hydroxy-benzyl alcohol; 5'-deoxyribose; 4-hydroxy-5-methyl-3(2H)-furanone; Lipoate (protein bound).